Reactions with no subsystem in Lactobacillus johnsonii (part 1 of 2)
Subsystem of Lactobacillus johnsonii strain UBA1154 (Tjmoutinho/Lactobacillus), a genome-scale metabolic model of Lactobacillus johnsonii. It holds 237 reactions and 133 genes.

reaction | equation | compartment | EC | gene rule | PMID
rxn10297_c: isohexadecanoyl-lipoteichoic acid synthesis (n=24), linked, unsubstituted | 24 CDPglycerol + Diglucosyl-1,2 diisohexadecanoylglycerol <=> 24 CMP + 24 H+ + Isohexadecanoyllipoteichoic acid (n=24), linked, unsubstituted | cytosol | 2.7.8.12 | 33959_._343_._peg_._474 | -
rxn10324_c: isohexadecanoyl-lipoteichoic acid synthesis (n=24), unlinked, D-alanine substituted | 24 ATP + 24 D-Alanine + Isohexadecanoyllipoteichoic acid (n=24), linked, unsubstituted => 24 PPi + 24 AMP + 48 H+ + Isohexadecanoyllipoteichoic acid (n=24), linked, D-alanine substituted | cytosol | - | 33959_._343_._peg_._136 | -
rxn10306_c: isohexadecanoyl-lipoteichoic acid synthesis (n=24), linked, glucose substituted | 24 UDP-glucose + Isohexadecanoyllipoteichoic acid (n=24), linked, unsubstituted <=> 24 UDP + Isohexadecanoyllipoteichoic acid (n=24), linked, glucose substituted | cytosol | 2.4.1.52 | 33959_._343_._peg_._47 | -
rxn13783_c: DNA replication | => DNA replication | cytosol | - | (33959_._343_._peg_._75 or 33959_._343_._peg_._997) and 33959_._343_._peg_._1116 and 33959_._343_._peg_._1300 and 33959_._343_._peg_._1303 and 33959_._343_._peg_._1309 and 33959_._343_._peg_._1349 and 33959_._343_._peg_._1523 and 33959_._343_._peg_._433 and 33959_._343_._peg_._434 and 33959_._343_._peg_._437 and 33959_._343_._peg_._438 and 33959_._343_._peg_._440 and 33959_._343_._peg_._444 and 33959_._343_._peg_._91 | -
bio1: GramPositiveBiomass auto biomass | 41.2914 ATP + 0.00793966 NAD + 0.00793966 NADP + 0.00793966 CoA + 0.00793966 FAD + 0.00793966 Pyridoxal phosphate + 0.00793966 S-Adenosyl-L-methionine + 0.261005 L-Glutamate + 0.00793966 Heme + 0.00793966 Mn2+ + 0.409331 Glycine + 0.00793966 Zn2+ + 0.267561 L-Alanine + 0.0424026 GTP + 0.323695 L-Lysine + 0.148326 L-Aspartate + 0.00793966 GSH + 0.00793966 Sulfate + 0.193398 L-Arginine + 0.0261242 CTP + 0.261005 L-Glutamine + 0.216753 L-Serine + 0.00793966 TPP + 0.00793966 Cu2+ + 0.113498 L-Methionine + 0.0282247 UTP + 0.00793966 Ca2+ + 0.0544956 L-Tryptophan + 0.176189 L-Phenylalanine + 41.257 H+ + 0.11104 L-Tyrosine + 0.056954 L-Cysteine + 0.00793966 Tetrahydrofolate + 0.00793966 Cl- + 0.34746 L-Leucine + 0.0177017 dATP + 0.00793966 Putrescine + 0.0819482 L-Histidine + 0.161028 L-Proline + 0.148326 L-Asparagine + 0.00793966 Co2+ + 0.307716 L-Valine + 0.186842 L-Threonine + 0.00793966 Calomide + 0.00793966 10-Formyltetrahydrofolate + 0.00793966 K+ + 0.00793966 Riboflavin + 0.00917608 dGTP + 0.00793966 Mg + 0.00793966 Spermidine + 0.270429 L-Isoleucine + 0.00793966 5-Methyltetrahydrofolate + 0.00917608 dCTP + 0.0177017 TTP + 0.00793966 Siroheme + 0.00180606 Bactoprenyl diphosphate + 0.00793966 Fe2+ + 0.00793966 fe3 + 0.00180606 tcam + 0.00793966 ACP + 0.00793966 2-Demethylmenaquinone 8 + 0.00793966 Menaquinone 8 + 0.00858713 phosphatidylethanolamine dioctadecanoyl + 0.00858713 Phosphatidylglycerol dioctadecanoyl + 0.00793966 Ubiquinone-8 + 0.00180606 Peptidoglycan polymer (n subunits) + 0.00180606 glycerol teichoic acid (n=45), linked, unsubstituted + 0.00180606 glycerol teichoic acid (n=45), linked, D-ala substituted + 0.00180606 glycerol teichoic acid (n=45), linked, glucose substituted + 0.00858713 Diisoheptadecanoylphosphatidylethanolamine + 0.00858713 Dianteisoheptadecanoylphosphatidylethanolamine + 0.00858713 Diisoheptadecanoylphosphatidylglycerol + 0.00858713 Dianteisoheptadecanoylphosphatidylglycerol + 0.00180606 Stearoyllipoteichoic acid (n=24), linked, unsubstituted + 0.00180606 Isoheptadecanoyllipoteichoic acid (n=24), linked, unsubstituted + 0.00180606 Anteisoheptadecanoyllipoteichoic acid (n=24), linked, unsubstituted + 0.00180606 Stearoyllipoteichoic acid (n=24), linked, glucose substituted + 0.00180606 Isoheptadecanoyllipoteichoic acid (n=24), linked, glucose substituted + 0.00180606 Anteisoheptadecanoyllipoteichoic acid (n=24), linked, glucose substituted + 0.00180606 Stearoyllipoteichoic acid (n=24), linked, N-acetyl-D-glucosamine + 0.00180606 Isoheptadecanoyllipoteichoic acid (n=24), linked, N-acetyl-D-glucosamine + 0.00180606 Anteisoheptadecanoyllipoteichoic acid (n=24), linked, N-acetyl-D-glucosamine + 0.00180606 Stearoyllipoteichoic acid (n=24), linked, D-alanine substituted + 0.00180606 Isoheptadecanoyllipoteichoic acid (n=24), linked, D-alanine substituted + 0.00180606 Anteisoheptadecanoyllipoteichoic acid (n=24), linked, D-alanine substituted + 0.00858713 Stearoylcardiolipin (B. subtilis) + 0.00858713 Isoheptadecanoylcardiolipin (B. subtilis) + 0.00858713 Anteisoheptadecanoylcardiolipin (B. subtilis) + Protein biosynthesis + DNA replication + RNA transcription => 45.354 H2O + 41.257 ADP + 41.2491 Phosphate + 0.184902 PPi + 0.00793966 Dimethylbenzimidazole + 0.00793966 Cobinamide + Biomass + 0.00793966 apo-ACP + 0.00722423 Peptidoglycan polymer (n-1 subunits) | cytosol | - | - | -
rxn10199_c: Peptidoglycan subunit synthesis | Undecaprenyl-diphospho-N-acetylmuramoyl--N-acetylglucosamine-L-ala-D-glu-meso-2-6-diaminopimeloyl-D-ala-D-ala + Peptidoglycan polymer (n-1 subunits) <=> Bactoprenyl diphosphate + Peptidoglycan polymer (n subunits) | cytosol | - | 33959_._343_._peg_._1384 or 33959_._343_._peg_._663 or 33959_._343_._peg_._789 | -
rxn10195_c: Teichoic acid (glucose substituted) export | Prenol-45n teichoic acid-glucose substituted + Peptidoglycan polymer (n-1 subunits) => H+ + Undecaprenylphosphate + glycerol teichoic acid (n=45), linked, glucose substituted | cytosol | 3.6.3.40 | - | -
rxn10196_c: Teichoic acid (D-alanine substituted) export | Prenol-45n teichoic acid-alanine substituted + Peptidoglycan polymer (n-1 subunits) => H+ + Undecaprenylphosphate + glycerol teichoic acid (n=45), linked, D-ala substituted | cytosol | 3.6.3.40 | - | -
rxn10194_c: Teichoic acid (unsubstituted) export | Prenol-45n teichoic acid + Peptidoglycan polymer (n-1 subunits) => H+ + Undecaprenylphosphate + glycerol teichoic acid (n=45), linked, unsubstituted | cytosol | 3.6.3.40 | - | -
rxn12637_c: aminopeptidase | H2O + gly-asp-L <=> Glycine + L-Aspartate | cytosol | 3.4.13.18 | 33959_._343_._peg_._1048 or 33959_._343_._peg_._1421 | -
rxn12846_c: Gly-Phe aminopeptidase | H2O + Gly-Phe <=> Glycine + L-Phenylalanine | cytosol | 3.4.11.2 | 33959_._343_._peg_._1048 or 33959_._343_._peg_._1421 | -
rxn12641_c: aminopeptidase | H2O + L-alanylglycine <=> Glycine + L-Alanine | cytosol | 3.4.13.18 | 33959_._343_._peg_._1048 or 33959_._343_._peg_._1421 | -
rxn12847_c: Gly-Try aminopeptidase | H2O + Gly-Tyr <=> Glycine + L-Tyrosine | cytosol | 3.4.11.2 | 33959_._343_._peg_._1048 or 33959_._343_._peg_._1421 | -
rxn12646_c: aminopeptidase | H2O + Gly-Gln <=> Glycine + L-Glutamine | cytosol | 3.4.13.18 | 33959_._343_._peg_._1048 or 33959_._343_._peg_._1421 | -
rxn12844_c: Gly-Cys aminopeptidase | H2O + Gly-Cys <=> Glycine + L-Cysteine | cytosol | 3.4.11.2 | 33959_._343_._peg_._1048 or 33959_._343_._peg_._1421 | -
rxn12634_c: methionyl aminopeptidase | H2O + gly-glu-L <=> L-Glutamate + Glycine | cytosol | - | 33959_._343_._peg_._1048 or 33959_._343_._peg_._1421 | -
rxn01210_c: 10-Formyltetrahydrofolate:L-glutamate ligase (ADP-forming) | ATP + L-Glutamate + 10-Formyltetrahydrofolate => ADP + Phosphate + H+ + 10-Formyl-THF-L-glutamate | cytosol | 6.3.2.12, 6.3.2.17 | 33959_._343_._peg_._125 and 33959_._343_._peg_._125 | -
rxn12640_c: methionyl aminopeptidase | H2O + ala-L-glu-L <=> L-Glutamate + L-Alanine | cytosol | - | 33959_._343_._peg_._1048 or 33959_._343_._peg_._1421 | -
rxn12644_c: methionyl aminopeptidase | H2O + ala-L-Thr-L <=> L-Alanine + L-Threonine | cytosol | - | 33959_._343_._peg_._1048 or 33959_._343_._peg_._1421 | -
rxn12639_c: aminopeptidase | H2O + Ala-Gln <=> L-Alanine + L-Glutamine | cytosol | 3.4.13.18 | 33959_._343_._peg_._1048 or 33959_._343_._peg_._1421 | -
rxn12633_c: aminopeptidase | H2O + ala-L-asp-L <=> L-Alanine + L-Aspartate | cytosol | 3.4.13.18 | 33959_._343_._peg_._1048 or 33959_._343_._peg_._1421 | -
rxn12642_c: aminopeptidase | H2O + Ala-His <=> L-Alanine + L-Histidine | cytosol | 3.4.13.18 | 33959_._343_._peg_._1048 or 33959_._343_._peg_._1421 | -
rxn12636_c: methionyl aminopeptidase | H2O + H+ + met-L-ala-L <=> L-Alanine + L-Methionine | cytosol | - | 33959_._343_._peg_._1048 or 33959_._343_._peg_._1421 | -
rxn12635_c: aminopeptidase | H2O + Gly-Met <=> Glycine + L-Methionine | cytosol | 3.4.13.18 | 33959_._343_._peg_._1048 or 33959_._343_._peg_._1421 | -
rxn12845_c: Gly-Leu aminopeptidase | H2O + Gly-Leu <=> Glycine + L-Leucine | cytosol | 3.4.11.2 | 33959_._343_._peg_._1048 or 33959_._343_._peg_._1421 | -
rxn12645_c: methionyl aminopeptidase | H2O + gly-asn-L <=> Glycine + L-Asparagine | cytosol | - | 33959_._343_._peg_._1048 or 33959_._343_._peg_._1421 | -
rxn09310_c: thiazole phosphate synthesis | ATP + L-Tyrosine + L-Cysteine + 1-deoxy-D-xylulose5-phosphate => H2O + CO2 + PPi + AMP + L-Alanine + 2 H+ + 4-Methyl-5--2-phosphoethyl-thiazole + 4-Hydroxy-benzylalcohol | cytosol | - | 33959_._343_._peg_._820 | -
rxn00771_c: ATP:D-ribose-5-phosphate 1-phosphotransferase | ATP + H+ + ribose-5-phosphate <=> ADP + Ribose 1,5-bisphosphate | cytosol | 2.7.1.18 | 33959_._343_._peg_._1372 | -
rxn10225_c: isohexadecanoyl-phosphatidate cytidylyltransferase | CTP + 1,2-diisohexadecanoyl-sn-glycerol 3-phosphate <=> PPi + H+ + CDP-1,2-diisohexadecanoylglycerol | cytosol | 2.7.7.41 | 33959_._343_._peg_._1434 | -
rxn10264_c: isohexadecanoyl-CDPdiacylglycerol:sn-glycerol-3-phosphate 3-phosphatidyltransferase | Glycerol-3-phosphate + CDP-1,2-diisohexadecanoylglycerol <=> CMP + Diisohexadecanoylphosphatidylglycerophosphate | cytosol | 2.7.8.5 | 33959_._343_._peg_._1295 | -
rxn03463_c: rxn03463 | CMP-N-acetylneuraminate + GT1a <=> CMP + H+ + GQ1 | cytosol | 2.4.99.8 | 33959_._343_._peg_._1355 or 33959_._343_._peg_._1414 | -
rxn03465_c: Acylneuraminyl hydrolase | Neu5Ac + GT1b <=> H2O + GQ1 | cytosol | 3.2.1.18 | 33959_._343_._peg_._1510 | -
rxn00816_c: Lactose galactohydrolase | H2O + LACT <=> D-Glucose + Galactose | cytosol | 3.2.1.108, 3.2.1.23 | 33959_._343_._peg_._708 or 33959_._343_._peg_._676 or 33959_._343_._peg_._707 or 33959_._343_._peg_._676 | -
rxn08934_c: Maltodextrin glucosidase (maltopentaose) | H2O + Maltopentaose <=> D-Glucose + Maltotetraose | cytosol | - | 33959_._343_._peg_._1493 | -
rxn08935_c: Maltodextrin glucosidase (maltohexaose) | H2O + Maltohexaose <=> D-Glucose + Maltopentaose | cytosol | - | 33959_._343_._peg_._1493 | -
rxn08933_c: Maltodextrin glucosidase (maltotetraose) | H2O + Maltotetraose <=> D-Glucose + Amylotriose | cytosol | - | 33959_._343_._peg_._1493 | -
rxn00223_c: D-glucose aldose-ketose-isomerase | D-Glucose <=> D-Fructose | cytosol | 5.3.1.5 | 33959_._343_._peg_._1169 | -
rxn00547_c: ATP:D-fructose 6-phosphotransferase | ATP + D-Fructose <=> ADP + H+ + D-fructose-6-phosphate | cytosol | 2.7.1.1, 2.7.1.4 | 33959_._343_._peg_._923 | -
rxn00557_c: ITP:D-fructose-6-phosphate 1-phosphotransferase | ITP + D-fructose-6-phosphate <=> H+ + IDP + D-fructose-1,6-bisphosphate | cytosol | 2.7.1.11 | 33959_._343_._peg_._179 or 33959_._343_._peg_._180 | -
rxn00556_c: UTP:D-fructose-6-phosphate 1-phosphotransferase | UTP + D-fructose-6-phosphate <=> UDP + H+ + D-fructose-1,6-bisphosphate | cytosol | 2.7.1.11 | 33959_._343_._peg_._179 or 33959_._343_._peg_._180 | -
rxn04043_c: ADP:D-fructose-6-phosphate 1-phosphotransferase | ADP + D-fructose-6-phosphate <=> AMP + 2 H+ + D-fructose-1,6-bisphosphate | cytosol | 2.7.1.146 | 33959_._343_._peg_._321 | -
rxn00554_c: CTP:D-fructose-6-phosphate 1-phosphotransferase | CTP + D-fructose-6-phosphate <=> H+ + CDP + D-fructose-1,6-bisphosphate | cytosol | 2.7.1.11 | 33959_._343_._peg_._179 or 33959_._343_._peg_._180 | -
rxn00559_c: D-mannose-6-phosphate aldose-ketose-isomerase | D-mannose-6-phosphate <=> D-fructose-6-phosphate | cytosol | 5.3.1.8 | 33959_._343_._peg_._1411 | -
rxn00558_c: D-glucose-6-phosphate aldose-ketose-isomerase | D-glucose-6-phosphate <=> D-fructose-6-phosphate | cytosol | 5.3.1.9 | 33959_._343_._peg_._1169 | -
rxn08936_c: Maltodextrin glucosidase (maltoheptaose) | H2O + Maltoheptaose <=> D-Glucose + Maltohexaose | cytosol | - | 33959_._343_._peg_._1493 | -
rxn09978_c: beta-glucosidase (methyl-alpha-D-glucoside) | H2O + alpha-Methyl-D-glucoside <=> D-Glucose + Methanol | cytosol | 3.2.1.21 | 33959_._343_._peg_._1510 | -
rxn09979_c: beta-glucosidase | H2O + beta-Methylglucoside <=> D-Glucose + Methanol | cytosol | 3.2.1.21 | 33959_._343_._peg_._1510 | -
rxn03462_c: Gal-beta1->3GalNAc-beta1->4Gal-beta1->4Glc-beta1->1'Cer galactohydrolase | H2O + GA1 <=> Galactose + GA2 | cytosol | 3.2.1.23 | 33959_._343_._peg_._676 | -
rxn06752_c: rxn06752 | H2O + GM2 <=> Neu5Ac + GA2 | cytosol | 3.2.1.18 | 33959_._343_._peg_._1510 | -
rxn06394_c: rxn06394 | Neu5Ac + LacCer <=> H2O + GM3 | cytosol | 3.2.1.18 | 33959_._343_._peg_._1510 | -
rxn03467_c: rxn03467 | H2O + GT1b <=> Neu5Ac + GD1b | cytosol | 3.2.1.18 | 33959_._343_._peg_._1510 | -
rxn06760_c: rxn06760 | Neu5Ac + GM1 <=> H2O + GD1a | cytosol | 3.2.1.18 | 33959_._343_._peg_._1510 | -
rxn03185_c: rxn03185 | CMP-N-acetylneuraminate + GD1a <=> CMP + H+ + GT1b | cytosol | 2.4.99.8 | 33959_._343_._peg_._1355 or 33959_._343_._peg_._1414 | -
rxn06759_c: rxn06759 | CMP-N-acetylneuraminate + GM1 <=> CMP + H+ + GD1b | cytosol | 2.4.99.8 | 33959_._343_._peg_._1355 or 33959_._343_._peg_._1414 | -
rxn05814_c: ATP:nucleoside-phosphate phosphotransferase | ATP + Nucleoside phosphate <=> ADP + NDP | cytosol | 2.7.4.4 | 33959_._343_._peg_._1351 | -
rxn08308_c: CDP-diacylglycerol synthetase (n-C14:1) | CTP + 1,2-ditetradec-7-enoyl-sn-glycerol 3-phosphate <=> PPi + H+ + CDP-1,2-ditetradec-7-enoylglycerol | cytosol | 2.7.7.41 | 33959_._343_._peg_._1434 | -
rxn09110_c: Phosphatidylglycerol synthase (n-C14:1) | Glycerol-3-phosphate + CDP-1,2-ditetradec-7-enoylglycerol <=> CMP + Phosphatidylglycerophosphate ditetradec-7-enoyl | cytosol | 2.7.8.5 | 33959_._343_._peg_._1295 | -
rxn08669_c: Glycerophosphodiester phosphodiesterase (Glycerophosphoglycerol) | H2O + Glycerophosphoglycerol => H+ + Glycerol-3-phosphate + Glycerol | cytosol | 3.1.4.46 | 33959_._343_._peg_._1472 or 33959_._343_._peg_._312 | -
rxn10262_c: isopentadecanoyl-CDPdiacylglycerol:sn-glycerol-3-phosphate 3-phosphatidyltransferase | Glycerol-3-phosphate + CDP-1,2-diisopentadecanoylglycerol <=> CMP + Diisopentadecanoylphosphatidylglycerophosphate | cytosol | 2.7.8.5 | 33959_._343_._peg_._1295 | -
rxn10263_c: anteisopentadecanoyl-CDPdiacylglycerol:sn-glycerol-3-phosphate 3-phosphatidyltransferase | Glycerol-3-phosphate + CDP-1,2-dianteisopentadecanoylglycerol <=> CMP + Dianteisopentadecanoylphosphatidylglycerophosphate | cytosol | 2.7.8.5 | 33959_._343_._peg_._1295 | -
rxn09111_c: Phosphatidylglycerol synthase (n-C16:0) | Glycerol-3-phosphate + CDP-1,2-dihexadecanoylglycerol <=> CMP + Phosphatidylglycerophosphate dihexadecanoyl | cytosol | 2.7.8.5 | 33959_._343_._peg_._1295 | -
rxn09114_c: Phosphatidylglycerol synthase (n-C18:1) | Glycerol-3-phosphate + CDP-1,2-dioctadec-11-enoylglycerol <=> CMP + Phosphatidylglycerophosphate dioctadec-11-enoyl | cytosol | 2.7.8.5 | 33959_._343_._peg_._1295 | -
rxn09113_c: Phosphatidylglycerol synthase (n-C18:0) | Glycerol-3-phosphate + CDP-1,2-dioctadecanoylglycerol <=> CMP + Phosphatidylglycerophosphate dioctadecanoyl | cytosol | 2.7.8.5 | 33959_._343_._peg_._1295 | -
rxn09106_c: phosphatidylglycerol phosphate phosphatase (n-C18:0) | H2O + Phosphatidylglycerophosphate dioctadecanoyl => Phosphate + H+ + Phosphatidylglycerol dioctadecanoyl | cytosol | 3.1.3.27 | - | -
rxn10336_c: stearoyl-cardiolipin synthase | 2 Phosphatidylglycerol dioctadecanoyl => Glycerol + Stearoylcardiolipin (B. subtilis) | cytosol | - | - | -
rxn10260_c: anteisoheptadecanoyl-CDPdiacylglycerol:sn-glycerol-3-phosphate 3-phosphatidyltransferase | Glycerol-3-phosphate + CDP-1,2-dianteisoheptadecanoylglycerol <=> CMP + Dianteisoheptadecanoylphosphatidylglycerophosphate | cytosol | 2.7.8.5 | 33959_._343_._peg_._1295 | -
rxn10266_c: anteisoheptadecanoyl-Phosphatidylglycerophosphate phosphohydrolase | H2O + Dianteisoheptadecanoylphosphatidylglycerophosphate => Phosphate + H+ + Dianteisoheptadecanoylphosphatidylglycerol | cytosol | 3.1.3.27 | - | -
rxn10338_c: anteisoheptadecanoyl-cardiolipin synthase | 2 Dianteisoheptadecanoylphosphatidylglycerol => Glycerol + Anteisoheptadecanoylcardiolipin (B. subtilis) | cytosol | - | - | -
rxn09109_c: Phosphatidylglycerol synthase (n-C14:0) | Glycerol-3-phosphate + CDP-1,2-ditetradecanoylglycerol <=> CMP + Phosphatidylglycerophosphate ditetradecanoyl | cytosol | 2.7.8.5 | 33959_._343_._peg_._1295 | -
rxn10259_c: isoheptadecanoyl-CDPdiacylglycerol:sn-glycerol-3-phosphate 3-phosphatidyltransferase | Glycerol-3-phosphate + CDP-1,2-diisoheptadecanoylglycerol <=> CMP + Diisoheptadecanoylphosphatidylglycerophosphate | cytosol | 2.7.8.5 | 33959_._343_._peg_._1295 | -
rxn10265_c: isoheptadecanoyl-Phosphatidylglycerophosphate phosphohydrolase | H2O + Diisoheptadecanoylphosphatidylglycerophosphate => Phosphate + H+ + Diisoheptadecanoylphosphatidylglycerol | cytosol | 3.1.3.27 | - | -
rxn10337_c: isoheptadecanoyl-cardiolipin synthase | 2 Diisoheptadecanoylphosphatidylglycerol => Glycerol + Isoheptadecanoylcardiolipin (B. subtilis) | cytosol | - | - | -
rxn10261_c: isotetradecanoyl-CDPdiacylglycerol:sn-glycerol-3-phosphate 3-phosphatidyltransferase | Glycerol-3-phosphate + CDP-1,2-diisotetradecanoylglycerol <=> CMP + Diisotetradecanoylphosphatidylglycerophosphate | cytosol | 2.7.8.5 | 33959_._343_._peg_._1295 | -
rxn09108_c: Phosphatidylglycerol synthase (n-C12:0) | Glycerol-3-phosphate + CDP-1,2-didodecanoylglycerol <=> CMP + Phosphatidylglycerophosphate didodecanoyl | cytosol | 2.7.8.5 | 33959_._343_._peg_._1295 | -
rxn09112_c: Phosphatidylglycerol synthase (n-C16:1) | Glycerol-3-phosphate + CDP-1,2-dihexadec-9-enoylglycerol <=> CMP + Phosphatidylglycerophosphate dihexadec-9-enoyl | cytosol | 2.7.8.5 | 33959_._343_._peg_._1295 | -
rxn10206_c: anteisoheptadecanoyl-glycerol-3-phosphate O-acyltransferase | Glycerol-3-phosphate + fa12coa => CoA + 1-anteisoheptadecanoyl-sn-glycerol 3-phosphate | cytosol | 2.3.1.15 | - | -
rxn10215_c: anteisoheptadecanoyl-1-acylglycerol-3-phosphate O-acyltransferase | fa12coa + 1-anteisoheptadecanoyl-sn-glycerol 3-phosphate => CoA + H+ + 1,2-dianteisoheptadecanoyl-sn-glycerol 3-phosphate | cytosol | 2.3.1.51 | - | -
rxn10221_c: anteisoheptadecanoyl-phosphatidate cytidylyltransferase | CTP + 1,2-dianteisoheptadecanoyl-sn-glycerol 3-phosphate <=> PPi + H+ + CDP-1,2-dianteisoheptadecanoylglycerol | cytosol | 2.7.7.41 | 33959_._343_._peg_._1434 | -
rxn10227_c: anteisoheptadecanoyl-CDPdiacylglycerol-serine O-phosphatidyltransferase | L-Serine + CDP-1,2-dianteisoheptadecanoylglycerol => CMP + 2 H+ + Dianteisoheptadecanoylphosphatidylserine | cytosol | 2.7.8.8 | - | -
rxn10233_c: anteisoheptadecanoyl-phosphatidylserine decarboxylase | 2 H+ + Dianteisoheptadecanoylphosphatidylserine => CO2 + Dianteisoheptadecanoylphosphatidylethanolamine | cytosol | 4.1.1.65 | - | -
rxn10254_c: anteisoheptadecanoyl-Diacylglycerol kinase | ADP + 1,2-dianteisoheptadecanoyl-sn-glycerol 3-phosphate => ATP + 1,2-Dianteisoheptadecanoyl-sn-glycerol | cytosol | 2.7.1.107 | - | -
rxn10284_c: anteisoheptadecanoyl-UDP-glucosyltransferase (monoglucosyl) | UDP-glucose + 1,2-Dianteisoheptadecanoyl-sn-glycerol => UDP + Monoglucosyl-1,2 dianteisoheptadecanoylglycerol | cytosol | - | - | -
rxn10275_c: anteisoheptadecanoyl-UDP-glucosyltransferase (diglucosyl) | UDP-glucose + Monoglucosyl-1,2 dianteisoheptadecanoylglycerol => UDP + Diglucosyl-1,2 dianteisoheptadecanoylglycerol | cytosol | - | - | -
rxn10293_c: anteisoheptadecanoyl-lipoteichoic acid synthesis (n=24), linked, unsubstituted | 24 CDPglycerol + Diglucosyl-1,2 dianteisoheptadecanoylglycerol <=> 24 CMP + 24 H+ + Anteisoheptadecanoyllipoteichoic acid (n=24), linked, unsubstituted | cytosol | 2.7.8.12 | 33959_._343_._peg_._474 | -
rxn10302_c: anteisoheptadecanoyl-lipoteichoic acid synthesis (n=24), linked, glucose substituted | 24 UDP-glucose + Anteisoheptadecanoyllipoteichoic acid (n=24), linked, unsubstituted <=> 24 UDP + Anteisoheptadecanoyllipoteichoic acid (n=24), linked, glucose substituted | cytosol | 2.4.1.52 | 33959_._343_._peg_._47 | -
rxn10320_c: anteisoheptadecanoyl-lipoteichoic acid synthesis (n=24), unlinked, D-alanine substituted | 24 ATP + 24 D-Alanine + Anteisoheptadecanoyllipoteichoic acid (n=24), linked, unsubstituted => 24 PPi + 24 AMP + 48 H+ + Anteisoheptadecanoyllipoteichoic acid (n=24), linked, D-alanine substituted | cytosol | - | 33959_._343_._peg_._136 | -
rxn10311_c: anteisoheptadecanoyl-lipoteichoic acid synthesis (n=24), linked, N-acetylglucosamine substituted | 24 UDP-N-acetylglucosamine + Anteisoheptadecanoyllipoteichoic acid (n=24), linked, unsubstituted => 24 UDP + Anteisoheptadecanoyllipoteichoic acid (n=24), linked, N-acetyl-D-glucosamine | cytosol | 2.7.8.- | - | -
rxn10205_c: isoheptadecanoyl-glycerol-3-phosphate O-acyltransferase | Glycerol-3-phosphate + fa11coa => CoA + 1-isoheptadecanoyl-sn-glycerol 3-phosphate | cytosol | 2.3.1.15 | - | -
rxn10214_c: isoheptadecanoyl-1-acylglycerol-3-phosphate O-acyltransferase | fa11coa + 1-isoheptadecanoyl-sn-glycerol 3-phosphate => CoA + H+ + 1,2-diisoheptadecanoyl-sn-glycerol 3-phosphate | cytosol | 2.3.1.51 | - | -
rxn10220_c: isoheptadecanoyl-phosphatidate cytidylyltransferase | CTP + 1,2-diisoheptadecanoyl-sn-glycerol 3-phosphate <=> PPi + H+ + CDP-1,2-diisoheptadecanoylglycerol | cytosol | 2.7.7.41 | 33959_._343_._peg_._1434 | -
rxn10226_c: isoheptadecanoyl-CDPdiacylglycerol-serine O-phosphatidyltransferase | L-Serine + CDP-1,2-diisoheptadecanoylglycerol => CMP + 2 H+ + Diisoheptadecanoylphosphatidylserine | cytosol | 2.7.8.8 | - | -
rxn10232_c: isoheptadecanoyl-phosphatidylserine decarboxylase | 2 H+ + Diisoheptadecanoylphosphatidylserine => CO2 + Diisoheptadecanoylphosphatidylethanolamine | cytosol | 4.1.1.65 | - | -
rxn10253_c: isoheptadecanoyl-Diacylglycerol kinase | ADP + 1,2-diisoheptadecanoyl-sn-glycerol 3-phosphate => ATP + 1,2-Diisoheptadecanoyl-sn-glycerol | cytosol | 2.7.1.107 | - | -
rxn10283_c: isoheptadecanoyl-UDP-glucosyltransferase (monoglucosyl) | UDP-glucose + 1,2-Diisoheptadecanoyl-sn-glycerol => UDP + Monoglucosyl-1,2 diisoheptadecanoylglycerol | cytosol | - | - | -
rxn10274_c: isoheptadecanoyl-UDP-glucosyltransferase (diglucosyl) | UDP-glucose + Monoglucosyl-1,2 diisoheptadecanoylglycerol => UDP + Diglucosyl-1,2 diisoheptadecanoylglycerol | cytosol | - | - | -
rxn10292_c: isoheptadecanoyl-lipoteichoic acid synthesis (n=24), linked, unsubstituted | 24 CDPglycerol + Diglucosyl-1,2 diisoheptadecanoylglycerol <=> 24 CMP + 24 H+ + Isoheptadecanoyllipoteichoic acid (n=24), linked, unsubstituted | cytosol | 2.7.8.12 | 33959_._343_._peg_._474 | -
rxn10301_c: isoheptadecanoyl-lipoteichoic acid synthesis (n=24), linked, glucose substituted | 24 UDP-glucose + Isoheptadecanoyllipoteichoic acid (n=24), linked, unsubstituted <=> 24 UDP + Isoheptadecanoyllipoteichoic acid (n=24), linked, glucose substituted | cytosol | 2.4.1.52 | 33959_._343_._peg_._47 | -
rxn10319_c: isoheptadecanoyl-lipoteichoic acid synthesis (n=24), unlinked, D-alanine substituted | 24 ATP + 24 D-Alanine + Isoheptadecanoyllipoteichoic acid (n=24), linked, unsubstituted => 24 PPi + 24 AMP + 48 H+ + Isoheptadecanoyllipoteichoic acid (n=24), linked, D-alanine substituted | cytosol | - | 33959_._343_._peg_._136 | -
rxn10310_c: isoheptadecanoyl-lipoteichoic acid synthesis (n=24), linked, N-acetylglucosamine substituted | 24 UDP-N-acetylglucosamine + Isoheptadecanoyllipoteichoic acid (n=24), linked, unsubstituted => 24 UDP + Isoheptadecanoyllipoteichoic acid (n=24), linked, N-acetyl-D-glucosamine | cytosol | 2.7.8.- | - | -
rxn08822_c: Lysophospholipase L2 (2-acylglycerophosphotidate, n-C18:0) | 2 H+ + Glycerol-3-phosphate + ocdca => H2O + 2-octadecanoyl-sn-glycerol 3-phosphate | cytosol | 3.1.1.5 | - | -
rxn09128_c: Phospholipase A1 (phosphatidate, n-C18:0) (periplasm) | H+ + ocdca + 2-octadecanoyl-sn-glycerol 3-phosphate => H2O + 1,2-dioctadecanoyl-sn-glycerol 3-phosphate | cytosol | 3.1.1.32 | - | -
rxn08311_c: CDP-diacylglycerol synthetase (n-C18:0) | CTP + 1,2-dioctadecanoyl-sn-glycerol 3-phosphate <=> PPi + H+ + CDP-1,2-dioctadecanoylglycerol | cytosol | 2.7.7.41 | 33959_._343_._peg_._1434 | -
rxn08299_c: diacylglycerol kinase (n-C18:0) | ADP + 1,2-dioctadecanoyl-sn-glycerol 3-phosphate => ATP + 1,2-Diacyl-sn-glycerol dioctadecanoyl | cytosol | 2.7.1.107 | - | -
rxn10282_c: stearoyl-UDP-glucosyltransferase (monoglucosyl) | UDP-glucose + 1,2-Diacyl-sn-glycerol dioctadecanoyl => UDP + Monoglucosyl-1,2 distearoylglycerol | cytosol | - | - | -
rxn10273_c: stearoyl-UDP-glucosyltransferase (diglucosyl) | UDP-glucose + Monoglucosyl-1,2 distearoylglycerol => UDP + Diglucosyl-1,2 distearoylglycerol | cytosol | - | - | -
rxn10291_c: stearoyl-lipoteichoic acid synthesis (n=24), linked, unsubstituted | 24 CDPglycerol + Diglucosyl-1,2 distearoylglycerol <=> 24 CMP + 24 H+ + Stearoyllipoteichoic acid (n=24), linked, unsubstituted | cytosol | 2.7.8.12 | 33959_._343_._peg_._474 | -
rxn10300_c: stearoyl-lipoteichoic acid synthesis (n=24), linked, glucose substituted | 24 UDP-glucose + Stearoyllipoteichoic acid (n=24), linked, unsubstituted <=> 24 UDP + Stearoyllipoteichoic acid (n=24), linked, glucose substituted | cytosol | 2.4.1.52 | 33959_._343_._peg_._47 | -
rxn10318_c: stearoyl-lipoteichoic acid synthesis (n=24), unlinked, D-alanine substituted | 24 ATP + 24 D-Alanine + Stearoyllipoteichoic acid (n=24), linked, unsubstituted => 24 PPi + 24 AMP + 48 H+ + Stearoyllipoteichoic acid (n=24), linked, D-alanine substituted | cytosol | - | 33959_._343_._peg_._136 | -
rxn10309_c: stearoyl-lipoteichoic acid synthesis (n=24), linked, N-acetylglucosamine substituted | 24 UDP-N-acetylglucosamine + Stearoyllipoteichoic acid (n=24), linked, unsubstituted => 24 UDP + Stearoyllipoteichoic acid (n=24), linked, N-acetyl-D-glucosamine | cytosol | 2.7.8.- | - | -
rxn08976_c: quinone reductase | NADH + H+ + 2-Demethylmenaquinone 8 => NAD + 2-Demethylmenaquinol 8 | cytosol | 1.6.5.2, 1.6.5.3 | 33959_._343_._peg_._1158 | -
rxn03509_c: 2-Aryl-2-methylmalonate carboxy-lyase | H+ + 2-Aryl-2-methylmalonate <=> CO2 + 2-Arylpropionate | cytosol | 4.1.1.76 | 33959_._343_._peg_._1283 | -
rxn08521_c: reduced-riboflavin:NAD+ oxidoreductase | NADH + 2 H+ + Riboflavin <=> NAD + Reduced riboflavin | cytosol | 1.5.1.30, 1.5.1.41 | 33959_._343_._peg_._1417 or 33959_._343_._peg_._296 | -
rxn10060_c: NAD kinase (dTTP) | NAD + TTP <=> NADP + H+ + dTDP | cytosol | 2.7.1.23 | 33959_._343_._peg_._619 | -
rxn12638_c: methionyl aminopeptidase | H2O + gly-pro-L => Glycine + L-Proline | cytosol | - | 33959_._343_._peg_._1048 or 33959_._343_._peg_._1421 | -
rxn10222_c: isotetradecanoyl-phosphatidate cytidylyltransferase | CTP + 1,2-diisotetradecanoyl-sn-glycerol 3-phosphate <=> PPi + H+ + CDP-1,2-diisotetradecanoylglycerol | cytosol | 2.7.7.41 | 33959_._343_._peg_._1434 | -